One subsystem of A498_Zielinski_2017_core (PhysiCelldFBA/dfba_sbml_models), a genome-scale metabolic model of Homo sapiens: 6 reactions and 7 genes.
The model file names no subsystems; reactions are grouped by the subsystem or pathway that their identifiers have in BiGG, VMH, KEGG or MetaCyc, so a group may be only a fragment of its pathway.

1. L-2-aminoadipate shuttle (cytosol/mitochondria)
   L-2-Aminoadipate [cytosol] + 2-Oxoglutarate [mitochondrion] ⇌ 2-Oxoglutarate [cytosol] + L-2-Aminoadipate [mitochondrion]
   Genes: SLC25A21

2. 2-aminoadipate transaminase, irreversible
   L-2-Aminoadipate + 2-Oxoglutarate → 2-Oxoadipate + L-Glutamate  (cytosol)
   Genes: AADAT or AADAT

3. 2-Oxoadipate:lipoamde 2-oxidoreductase(decarboxylating and acceptor-succinylating) (mitochondria), EC 1.2.1.52, 1.2.4.2, 1.8.1.4
   2-Oxoadipate + CoA + NAD+ → CO2 + Glutaryl-CoA + NADH  (mitochondrion)
   Genes: (DLD and PDHX and DLST and OGDH) or (DLD and PDHX and DLST and OGDH)

4. saccharopine dehydrogenase (NADP, L-lysine forming), mitochondrial, EC 1.5.1.8
   2-Oxoglutarate + H+ + L-Lysine + NADH → H2O + NAD+ + L-Saccharopine  (mitochondrion)
   Genes: AASS

5. saccharopine dehydrogenase (NAD, L-glutamate forming), mitochondrial, EC 1.5.1.10, 1.5.1.9
   H2O + NAD+ + L-Saccharopine → L-2-Aminoadipate 6-semialdehyde + L-Glutamate + H+ + NADH  (mitochondrion)
   Genes: AASS

6. L-aminoadipate-semialdehyde dehydrogenase (NADH), mitochondrial, EC 1.2.1.31
   L-2-Aminoadipate 6-semialdehyde + H2O + NAD+ → L-2-Aminoadipate + 2 H+ + NADH  (mitochondrion)

Genes: SLC25A21, DLD, PDHX, DLST, OGDH, AADAT, AASS

Subsystem: Lysine metabolism